One subsystem of PlantCoreMetabolism v1.3.0 (NAMlab/PlantEd), a genome-scale metabolic model of an organism or community that the file does not name: 12 reactions.

reaction | equation | compartment | EC | gene rule | PMID
BRANCHED-CHAINAMINOTRANSFERVAL-RXN:Branched-chain amino acid aminotransferase | VAL + 2-KETOGLUTARATE <=> 2-KETO-ISOVALERATE + GLT | plastid | 2.6.1.42 | - | -
ACETOLACTSYN-RXN:Acetolactate synthase | H+ + 2 PYRUVATE => 2-ACETO-LACTATE + CARBON-DIOXIDE | plastid | 2.2.1.6 | - | -
ACETOLACTREDUCTOISOM-RXN:Ketol-acid reductoisomerase | 2-ACETO-LACTATE + H+ + NADPH => NADP + DIOH_ISOVALERATE | plastid | 1.1.1.86 | - | -
DIHYDROXYISOVALDEHYDRAT-RXN:Dihydroxy-acid dehydratase | DIOH_ISOVALERATE => 2-KETO-ISOVALERATE + H2O | plastid | 4.2.1.9 | - | -
BRANCHED-CHAINAMINOTRANSFERVAL-RXN:Branched-chain amino acid aminotransferase | VAL + 2-KETOGLUTARATE <=> 2-KETO-ISOVALERATE + GLT | plastid | 2.6.1.42 | - | -
ACETOLACTSYN-RXN:Acetolactate synthase | H+ + 2 PYRUVATE => 2-ACETO-LACTATE + CARBON-DIOXIDE | plastid | 2.2.1.6 | - | -
ACETOLACTREDUCTOISOM-RXN:Ketol-acid reductoisomerase | 2-ACETO-LACTATE + H+ + NADPH => DIOH_ISOVALERATE + NADP | plastid | 1.1.1.86 | - | -
DIHYDROXYISOVALDEHYDRAT-RXN:Dihydroxy-acid dehydratase | DIOH_ISOVALERATE => 2-KETO-ISOVALERATE + H2O | plastid | 4.2.1.9 | - | -
BRANCHED-CHAINAMINOTRANSFERVAL-RXN:Branched-chain amino acid aminotransferase | VAL + 2-KETOGLUTARATE <=> 2-KETO-ISOVALERATE + GLT | plastid | 2.6.1.42 | - | -
ACETOLACTSYN-RXN:Acetolactate synthase | H+ + 2 PYRUVATE => 2-ACETO-LACTATE + CARBON-DIOXIDE | plastid | 2.2.1.6 | - | -
ACETOLACTREDUCTOISOM-RXN:Ketol-acid reductoisomerase | 2-ACETO-LACTATE + H+ + NADPH => DIOH_ISOVALERATE + NADP | plastid | 1.1.1.86 | - | -
DIHYDROXYISOVALDEHYDRAT-RXN:Dihydroxy-acid dehydratase | DIOH_ISOVALERATE => 2-KETO-ISOVALERATE + H2O | plastid | 4.2.1.9 | - | -

Subsystem: valinebiosynthesis